Ascorbate and aldarate metabolism in an organism or community that the file does not name
Subsystem of 1496.17319.PATRIC.KEGGprot.bhi (csbl/cdifficile_diet_interactions), a genome-scale metabolic model of an organism or community that the file does not name. It holds 5 reactions and 15 genes.
The model file names no subsystems; reactions are grouped by the subsystem or pathway that their identifiers have in BiGG, VMH, KEGG or MetaCyc, so a group may be only a fragment of its pathway.
The model names genes by KEGG entries, such as crn:CAR_c15250. These are probably homologs, not this organism's own genes.

1. rxn07486, EC 2.7.1.69
   L-Ascorbate + Protein N-pros-phosphohistidine ⇌ L-Ascorbate 6-phosphate + Protein histidine  (cytosol)
   Genes: crn:CAR_c15250 or dpm:FNV33_02195 or pih:UB51_09680 or cdf:CD630_36290 or blh:BaLi_c05120 or bcir:C2I06_15950 or cdc:CD196_2392 or cdf:CD630_36300 or jpo:G7058_03720 or cdf:CD630_25550 or stb:SGPB_1907

2. 5-Dehydro-4-deoxy-D-glucarate tartronate-semialdehyde-lyase, EC 4.1.2.20
   5-Dehydro-4-deoxy-D-glucarate ⇌ Tartronate semialdehyde + Pyruvate  (cytosol)
   Genes: cdc:CD196_1881

3. rxn02346, EC 4.1.2.20
   Pyruvate + Tartronate semialdehyde ⇌ 2-Dehydro-3-deoxy-D-glucarate  (cytosol)
   Genes: cdc:CD196_1881

4. L-Galactose:Nad+ 1-Oxidoreductase, EC 1.1.1.122, 1.1.1.316
   L-Galactose + NAD ⇌ L-Galactono-1,4-lactone + NADH + H+  (cytosol)
   Genes: pbk:Back11_08380 or rxy:Rxyl_3006

5. D-Glucuronolactone:NAD+ oxidoreductase, EC 1.2.1.3
   Glucurone + 2 H2O + NAD ⇌ D-Glucarate + NADH + 3 H+  (cytosol)
   Genes: cdf:CD630_22060

Genes: crn:CAR_c15250, dpm:FNV33_02195, pih:UB51_09680, cdf:CD630_36290, blh:BaLi_c05120, bcir:C2I06_15950, cdc:CD196_2392, cdf:CD630_36300, jpo:G7058_03720, cdf:CD630_25550, stb:SGPB_1907, cdc:CD196_1881, pbk:Back11_08380, rxy:Rxyl_3006, cdf:CD630_22060